One subsystem of 1316409.3 (emmamglass/Bacterial_Pathogens_GENRE_Database), a genome-scale metabolic model of Streptococcus sp. HSISB1: 11 reactions and 15 genes.
The model file names no subsystems; reactions are grouped by the subsystem or pathway that their identifiers have in BiGG, VMH, KEGG or MetaCyc, so a group may be only a fragment of its pathway.
The model names genes by KEGG entries, such as sif:Sinf_1280. These are probably homologs, not this organism's own genes.

- PRPP + ATP → Phosphoribosyl-ATP + PPi + H+ in the cytosol. Phosphoribosyladenosine Triphosphate:Pyrophosphate Phosphoribosyltransferase (EC 2.4.2.17), encoded by sif:Sinf_1280 or sga:GALLO_1472 or sif:Sinf_1279.
- H2O + Phosphoribosyl-ATP → PPi + 2 H+ + Phosphoribosyl-AMP in the cytosol. Phosphoribosyl-Atp Pyrophosphatase (EC 3.6.1.31), encoded by sif:Sinf_1271.
- Phosphoribosyl-AMP + H2O ⇌ phosphoribosylformiminoaicar-phosphate in the cytosol. 1-(5-phospho-D-ribosyl)-AMP 1,6-hydrolase (EC 3.5.4.19), encoded by slu:KE3_1354.
- phosphoribosylformiminoaicar-phosphate ⇌ phosphoribulosylformimino-AICAR-phosphate in the cytosol. 1-(5-Phosphoribosyl)-5-[(5-Phosphoribosylamino)Methylideneamino]Imidazole-4-Carboxamide Ketol-Isomerase (EC 5.3.1.16), encoded by sif:Sinf_1274.
- L-Glutamine + phosphoribulosylformimino-AICAR-phosphate → L-Glutamate + H+ + D-erythro-imidazol-glycerol-phosphate + AICAR in the cytosol. GLUTAMIDOTRANS-RXN (EC 2.4.2.-, 4.1.3.-, 4.3.2.10), encoded by smn:SMA_1470 or sga:GALLO_1465 or slu:KE3_1355.
- L-Glutamate + imidazole acetol-phosphate ⇌ L-histidinol-phosphate + 2-Oxoglutarate in the cytosol. 5-Amino-2-oxopentanoate:2-oxoglutarate aminotransferase (EC 2.6.1.9), encoded by cku:UL82_00420 or sif:Sinf_0661 or sif:Sinf_1281.
- H2O + L-histidinol-phosphate → Phosphate + L-Histidinol in the cytosol. HISTIDPHOS-RXN (EC 3.1.3.15), encoded by slu:KE3_0703.
- L-Histidinol + NAD ⇌ NADH + H+ + L-Histidinal in the cytosol. Histidinol dehydrogenase (EC 1.1.1.23), encoded by sif:Sinf_1278.
- L-Histidinal + H2O + NAD ⇌ L-Histidine + NADH + 2 H+ in the cytosol. Histidinal dehydrogenase (EC 1.1.1.23), encoded by sif:Sinf_1278.
- H+ + L-Histidine → Histamine + CO2 in the cytosol. L-Histidine Carboxy-Lyase (Histamine-Forming) (EC 4.1.1.22, 4.1.1.28), no gene assigned.
- D-erythro-imidazol-glycerol-phosphate → imidazole acetol-phosphate + H2O in the cytosol. D-erythro-1-(Imidazol-4-yl)glycerol 3-phosphate hydro-lyase (EC 4.2.1.19), encoded by sif:Sinf_1276.

Genes: slu:KE3_1354, sif:Sinf_1278, sif:Sinf_1274, sif:Sinf_1280, sga:GALLO_1472, sif:Sinf_1279, sif:Sinf_1276, smn:SMA_1470, sga:GALLO_1465, slu:KE3_1355, cku:UL82_00420, sif:Sinf_0661, sif:Sinf_1281, slu:KE3_0703, sif:Sinf_1271

Subsystem: Histidine metabolism